Purine catabolism in Blautia nov ERR1022435
Subsystem of AGORA2 Blautia nov ERR1022435, a genome-scale metabolic model of Blautia nov ERR1022435, version 2.01. It holds 10 reactions and 15 genes.

1. 5aizc decarboxylase (5AIZCDC), EC 4.1.1.21
   5-amino-1-(5-phospho-D-ribosyl)imidazole-4-carboxylate + H+ → 5-amino-1-(5-phospho-D-ribosyl)imidazole + CO2  (cytosol)
   Genes: (unknown gene and ERR1022435.contigs.RAST.CDS.1279) or ERR1022435.contigs.RAST.CDS.1279

2. 5-Nucleotidase (IMP) (NTD11), EC 3.1.3.5, 3.1.3.99
   H2O + IMP → Inosine + phosphate  (cytosol)
   Genes: ERR1022435.contigs.RAST.CDS.2725 or ERR1022435.contigs.RAST.CDS.2724 or ERR1022435.contigs.RAST.CDS.1167

3. Purine-Nucleoside Phosphorylase (Inosine) (PUNP5), EC 2.4.2.1, 2.4.2.15
   Inosine + phosphate ⇌ Hypoxanthine + alpha-D-Ribose 1-phosphate  (cytosol)
   Genes: ERR1022435.contigs.RAST.CDS.985

4. Purine-Nucleoside Phosphorylase (Deoxyinosine) (PUNP6), EC 2.4.2.1, 2.4.2.4
   Deoxyinosine + phosphate ⇌ 2-Deoxy-D-ribose 1-phosphate + Hypoxanthine  (cytosol)
   Genes: ERR1022435.contigs.RAST.CDS.985

5. Purine-Nucleoside Phosphorylase (Deoxyadenosine) (PUNP2), EC 2.4.2.1
   2-deoxyadenosine + phosphate ⇌ 2-Deoxy-D-ribose 1-phosphate + Adenine  (cytosol)
   Genes: ERR1022435.contigs.RAST.CDS.985

6. Purine-Nucleoside Phosphorylase (Deoxyguanosine) (PUNP4), EC 2.4.2.1, 2.4.2.4
   Deoxyguanosine + phosphate ⇌ 2-Deoxy-D-ribose 1-phosphate + Guanine  (cytosol)
   Genes: ERR1022435.contigs.RAST.CDS.985

7. Guanine Deaminase (GUAD), EC 3.5.4.3
   Guanine + H2O + H+ → Ammonium + Xanthine  (cytosol)
   Genes: ERR1022435.contigs.RAST.CDS.3828 or ERR1022435.contigs.RAST.CDS.1430

8. xanthine phosphoribosyltransferase (XPPT), EC 2.4.2.22, 2.4.2.8
   5-Phospho-alpha-D-ribose 1-diphosphate + Xanthine → Diphosphate + Xanthosine 5-phosphate  (cytosol)
   Genes: ERR1022435.contigs.RAST.CDS.1395 or ERR1022435.contigs.RAST.CDS.1365

9. Xanthine:NAD+ Oxidoreductase (r0502), EC 1.17.1.4
   H2O + NAD+ + Xanthine → H+ + NADH + Urate  (cytosol)
   Genes: ERR1022435.contigs.RAST.CDS.2017 and (ERR1022435.contigs.RAST.CDS.2013 or ERR1022435.contigs.RAST.CDS.2713 or ERR1022435.contigs.RAST.CDS.2015) and (ERR1022435.contigs.RAST.CDS.2016 or ERR1022435.contigs.RAST.CDS.1670)

10. Purine-Nucleoside Phosphorylase (Guanosine) (PUNP3), EC 2.4.2.1, 2.4.2.15
   Guanosine + phosphate ⇌ Guanine + alpha-D-Ribose 1-phosphate  (cytosol)
   Genes: ERR1022435.contigs.RAST.CDS.985